Ubiquinone and other terpenoid-quinone biosynthesis in Thiomicrospira crunogena (strain XCL-2)
Subsystem of Path2Models BMID000000140611, a genome-scale metabolic model of Thiomicrospira crunogena (strain XCL-2). It holds 24 reactions and 16 genes.
The model assigns no subsystems; reactions are grouped by the KEGG pathway of their KEGG reaction, so a group may be only a fragment of its pathway. Arrows are two-way because the pipeline did not curate directions.

1. S-adenosyl-L-methionine:3-(all-trans-octaprenyl)benzene-1,2-diol 2-O-methyltransferase, EC 2.1.1.222, 2.1.1.64
   H(+) + 2-methoxy-6-(all-trans-octaprenyl)phenol + S-adenosyl-L-homocysteine <=> S-adenosyl-L-methionine + 3-(all-trans-octaprenyl)benzene-1,2-diol  (intracellular)
   Genes: Tcr_1190 or MetaCyc_GHE8_1219_MONOMER

2. R04987, EC 1.14.13.-
   3-(all-trans-octaprenyl)benzene-1,2-diol + H2O + NADP(+) <=> H(+) + 2-octaprenylphenol + dioxygen + NADPH  (intracellular)
   Genes: Tcr_0400 or MetaCyc_GHE8_406_MONOMER

3. 3-octaprenyl-4-hydroxybenzoate carboxy-lyase, EC 4.1.1.-
   H(+) + 4-hydroxy-3-octaprenylbenzoate <=> CO(2) + 2-octaprenylphenol  (intracellular)

4. all-trans-polyprenyl diphosphate:1,4-dihydroxy-2-naphthoate polyprenyltransferase, EC 2.5.1.74
   1,4-dihydroxy-2-naphthoate + all-trans-Octaprenyl diphosphate <=> diphosphate(3-) + CO(2) + 2-Demethylmenaquinone  (intracellular)
   Genes: Tcr_1307

5. S-adenosyl-L-methione:demethylmenaquinone methyltransferase, EC 2.1.1.163
   H(+) + S-adenosyl-L-homocysteine + Menaquinone <=> S-adenosyl-L-methionine + 2-Demethylmenaquinone  (intracellular)
   Genes: Tcr_0402

6. S-adenosyl-L-methionine:3-polyprenylcatechol 1-O-methyltransferase, EC 2.1.1.222
   H(+) + S-adenosyl-L-homocysteine + 2-Polyprenyl-6-methoxyphenol <=> S-adenosyl-L-methionine + 2-Polyprenyl-6-hydroxyphenol  (intracellular)
   Genes: Tcr_1190

7. 2-polyprenylphenol,NADPH:oxygen oxidoreductase (6-hydroxylating)
   H2O + NADP(+) + 2-Polyprenyl-6-hydroxyphenol <=> H(+) + dioxygen + 2-Polyprenylphenol + NADPH  (intracellular)
   Genes: Tcr_0400

8. R08773, EC 1.14.13.-
   H2O + 2-Polyprenyl-6-methoxy-1,4-benzoquinone <=> dioxygen + 2-Polyprenyl-6-methoxyphenol  (intracellular)
   Genes: Tcr_1558

9. R04989, EC 1.14.13.-
   2-methoxy-6-(all-trans-octaprenyl)phenol + dioxygen + NADPH <=> 6-methoxy-2-octaprenyl-1,4-benzoquinone + H2O + NADP(+)  (intracellular)
   Genes: Tcr_1558

10. methyltransferase, EC 2.1.1.163, 2.1.1.201
   H(+) + S-adenosyl-L-homocysteine + 2-Octaprenyl-3-methyl-6-methoxy-1,4-benzoquinone <=> S-adenosyl-L-methionine + 6-methoxy-2-octaprenyl-1,4-benzoquinone  (intracellular)
   Genes: Tcr_0402

11. R08781, EC 2.1.1.114, 2.1.1.64
   S-adenosyl-L-homocysteine + Ubiquinone <=> S-adenosyl-L-methionine + 2-Polyprenyl-3-methyl-5-hydroxy-6-methoxy-1,4-benzoquinone  (intracellular)
   Genes: Tcr_1190

12. R08775, EC 1.14.13.-
   H2O + NADP(+) + 2-Polyprenyl-3-methyl-5-hydroxy-6-methoxy-1,4-benzoquinone <=> H(+) + dioxygen + NADPH + 2-Polyprenyl-3-methyl-6-methoxy-1,4-benzoquinone  (intracellular)
   Genes: Tcr_1557

13. R08774, EC 2.1.1.201
   S-adenosyl-L-homocysteine + 2-Polyprenyl-3-methyl-6-methoxy-1,4-benzoquinone <=> S-adenosyl-L-methionine + 2-Polyprenyl-6-methoxy-1,4-benzoquinone  (intracellular)
   Genes: Tcr_0402

14. R05614, EC 2.1.1.64
   H(+) + S-adenosyl-L-homocysteine + Ubiquinone-8 <=> S-adenosyl-L-methionine + 5-hydroxy-6-methoxy-3-methyl-2-octaprenyl-1,4-benzoquinone  (intracellular)
   Genes: Tcr_1190

15. 2-Octaprenyl-3-methyl-6-methoxy-1,4-benzoquinone ,NADPH2:oxygen oxidoreductase, EC 1.14.13.-
   H2O + NADP(+) + 5-hydroxy-6-methoxy-3-methyl-2-octaprenyl-1,4-benzoquinone <=> H(+) + dioxygen + NADPH + 2-Octaprenyl-3-methyl-6-methoxy-1,4-benzoquinone  (intracellular)
   Genes: Tcr_1557

16. R06859, EC 2.1.1.163
   H(+) + Phylloquinone + S-adenosyl-L-homocysteine <=> S-adenosyl-L-methionine + demethylphylloquinone  (intracellular)
   Genes: Tcr_0402

17. R06858, EC 2.5.1.-
   1,4-dihydroxy-2-naphthoate + Phytyl diphosphate <=> diphosphate(3-) + CO(2) + demethylphylloquinone  (intracellular)
   Genes: Tcr_1307

18. Polyisopentenylpyrolinate:4-hydroxybenzoate nonaprenyltransferase, EC 2.5.1.-, 2.5.1.39
   H(+) + diphosphate(3-) + 4-Hydroxy-3-polyprenylbenzoate <=> 4-hydroxybenzoate + all-trans-Polyprenyl diphosphate  (intracellular)
   Genes: Tcr_2161

19. chorismate pyruvate-lyase (4-hydroxybenzoate-forming), EC 4.1.3.40
   4-hydroxybenzoate + pyruvate <=> chorismate(2-)  (intracellular)
   Genes: Tcr_2154 or MetaCyc_GHE8_2212_MONOMER

20. all-trans-octaprenyl-diphosphate:4-hydroxybenzoate 3-octaprenyltransferase, EC 2.5.1.-, 2.5.1.39
   4-hydroxybenzoate + all-trans-Octaprenyl diphosphate <=> diphosphate(3-) + 4-hydroxy-3-octaprenylbenzoate  (intracellular)
   Genes: Tcr_2161

21. R05616, EC 2.5.1.-, 2.5.1.39
   all-trans-Hexaprenyl diphosphate + 4-hydroxybenzoate <=> diphosphate(3-) + 3-hexaprenyl-4-hydroxybenzoate  (intracellular)

22. solanesyl-diphosphate:4-hydroxybenzoate nonaprenyltransferase, EC 2.5.1.39
   H(+) + diphosphate(3-) + nonaprenyl-4-hydroxybenzoate <=> 4-hydroxybenzoate + Solanesyl diphosphate  (intracellular)

23. 4-Hydroxybenzoyl-CoA hydrolase, EC 3.1.2.23
   H2O + 4-hydroxybenzoyl-CoA(4-) <=> H(+) + CoA + 4-hydroxybenzoate  (intracellular)
   Genes: MetaCyc_GHE8_1581_MONOMER or MetaCyc_GHE8_1966_MONOMER

24. L-tyrosine:2-oxoglutarate aminotransferase, EC 2.6.1.1, 2.6.1.5, 2.6.1.57, 2.6.1.9
   2-oxoglutarate + L-tyrosine zwitterion <=> 3-(4-hydroxyphenyl)pyruvate + L-glutamate  (intracellular)
   Genes: Tcr_1755 or Tcr_0591 or Tcr_1194